Organism: Campylobacter lari
Category: Metabolite Pathway / Metabolic
Propagated by homology from SMP0653504

## Description
The metabolism of 1-Acyl-sn-glycero-3-phosphoethanolamine compounds represents a tightly coordinated sequence of biosynthetic and degradative processes that connect lipid metabolism with central carbon pathways such as glycolysis. The pathway typically begins with the formation of glycerol 3-phosphate, generated through the NADPH-dependent reduction of dihydroxyacetone phosphate (DHAP) by glycerol-3-phosphate dehydrogenase, linking the lipid pathway to glycolytic intermediates. This glycerol 3-phosphate then serves as a foundational scaffold for phospholipid biosynthesis. In the first acylation step, glycerol-3-phosphate acyltransferase transfers an acyl group from a corresponding acyl-CoA (such as lauroyl-, myristoyl-, or palmitoyl-CoA) to the sn-1 position, producing a lysophosphatidic acid (LysoPA) species. A second acyl chain, typically unsaturated, is added at the sn-2 position by 1-acylglycerol-3-phosphate O-acyltransferase, forming a fully acylated phosphatidic acid (PA). This PA is then activated by CDP-diglyceride synthetase using cytidine triphosphate (CTP) to yield CDP-diacylglycerol (CDP-DG), a key intermediate in the biosynthesis of phospholipids. Through the action of phosphatidylserine synthase, L-serine is incorporated to form phosphatidylserine (PS), which is subsequently decarboxylated by phosphatidylserine decarboxylase to produce phosphatidylethanolamine (PE). This PE can then undergo N-acylation of its ethanolamine headgroup, catalyzed by phospholipase A1, which transfers an additional acyl group (often saturated) from an acyl-CoA to form 1-Acyl-sn-glycero-3-phosphoethanolamine (N-acyl-PE). At this point, the N-acyl-PE molecule may function as a membrane-associated signaling or structural lipid. However, it can also be routed back into central metabolism. Glycerophosphoryl diester phosphodiesterase hydrolyzes the compound to yield 1-acyl-sn-glycerol 3-phosphate, ethanolamine, and a proton. The liberated ethanolamine is further catabolized by ethanolamine ammonia-lyase, which converts it into acetaldehyde and ammonia. Acetaldehyde is then oxidized by acetaldehyde dehydrogenase in the presence of NAD⁺ and Coenzyme A to form acetyl-CoA, a core metabolic intermediate that feeds directly into the TCA cycle or glycolysis via the acetyl-CoA.

Pathway: 1-Acyl-sn-glycero-3-phosphoglycerol (N-C16:1) metabolism (SMP0680405)